One subsystem of azospira_genomic (mishakula-group/community_sampling), a genome-scale metabolic model of an organism or community that the file does not name: 8 reactions and 9 genes.
The model file names no subsystems; reactions are grouped by the subsystem or pathway that their identifiers have in BiGG, VMH, KEGG or MetaCyc, so a group may be only a fragment of its pathway.

1. hydrogen-carbonate:L-glutamine amido-ligase (ADP-forming, carbamate-phosphorylating), EC 6.3.5.5, 2.7.2.9
   H2O0 [oryzae_c] + 2 ATP0 [oryzae_c] + L-Glutamine0 [oryzae_c] + H2CO30 [oryzae_c] + 0.01 oryzae_CBPS_oryzae_c upper bound [fraction_reaction] => Phosphate0 [oryzae_c] + 2 H+0 [oryzae_c] + 2 ADP0 [oryzae_c] + L-Glutamate0 [oryzae_c] + Carbamoylphosphate0 [oryzae_c]
   Genes: oryzae_NC_016616_1_3281419_3278219 and oryzae_NC_016616_1_3282553_3281447

2. ATP:N-acetyl-L-glutamate 5-phosphotransferase, EC 2.7.2.8
   ATP0 [oryzae_c] + N-Acetyl-L-glutamate0 [oryzae_c] + 0.01 oryzae_ACGK_oryzae_c upper bound [fraction_reaction] <=> ADP0 [oryzae_c] + n-acetylglutamyl-phosphate0 [oryzae_c] + 0.01 oryzae_ACGK_oryzae_c lower bound [fraction_reaction]
   Genes: oryzae_NC_016616_1_1371124_1370246

3. N-acetyl-L-glutamate-5-semialdehyde:NADP+ 5-oxidoreductase (phosphrylating), EC 1.2.1.38
   Phosphate0 [oryzae_c] + NADP0 [oryzae_c] + 2-Acetamido-5-oxopentanoate0 [oryzae_c] + 0.01 oryzae_AGGPR_oryzae_c upper bound [fraction_reaction] <=> H+0 [oryzae_c] + NADPH0 [oryzae_c] + n-acetylglutamyl-phosphate0 [oryzae_c] + 0.01 oryzae_AGGPR_oryzae_c lower bound [fraction_reaction]
   Genes: oryzae_NC_016616_1_789818_790759

4. acetyl-CoA:L-glutamate N-acetyltransferase, EC 2.3.1.1
   L-Glutamate0 [oryzae_c] + Acetyl-CoA0 [oryzae_c] + 0.01 oryzae_ACGS_oryzae_c upper bound [fraction_reaction] => H+0 [oryzae_c] + CoA0 [oryzae_c] + N-Acetyl-L-glutamate0 [oryzae_c]
   Genes: oryzae_NC_016616_1_1643120_1644424 or oryzae_NC_016616_1_224385_223147

5. N2-Acetyl-L-ornithine:2-oxoglutarate aminotransferase, EC 2.6.1.11, 2.6.1.69
   2-Oxoglutarate0 [oryzae_c] + N-Acetylornithine0 [oryzae_c] + 0.01 oryzae_ACOTA_oryzae_c upper bound [fraction_reaction] <=> L-Glutamate0 [oryzae_c] + 2-Acetamido-5-oxopentanoate0 [oryzae_c] + 0.01 oryzae_ACOTA_oryzae_c lower bound [fraction_reaction]
   Genes: NC_016616_1_20620_21759

6. L-Citrulline:L-aspartate ligase (AMP-forming), EC 6.3.4.5
   ATP0 [oryzae_c] + L-Aspartate0 [oryzae_c] + Citrulline0 [oryzae_c] + 0.01 oryzae_rxn01434_oryzae_c0_oryzae_c upper bound [fraction_reaction] => PPi0 [oryzae_c] + 2 H+0 [oryzae_c] + AMP0 [oryzae_c] + L-Argininosuccinate0 [oryzae_c]
   Genes: oryzae_NC_016616_1_3489812_3488637

7. 2-(Nomega-L-arginino)succinate arginine-lyase (fumarate-forming), EC 4.3.2.1
   L-Argininosuccinate0 [oryzae_c] + 0.01 oryzae_rxn00802_oryzae_c0_oryzae_c upper bound [fraction_reaction] <=> Fumarate0 [oryzae_c] + L-Arginine0 [oryzae_c] + 0.01 oryzae_rxn00802_oryzae_c0_oryzae_c lower bound [fraction_reaction]
   Genes: oryzae_NC_016616_1_109168_110523

8. R07641, EC 6.3.5.5, 2.7.2.9
   NH30 [oryzae_c] + 2 ATP0 [oryzae_c] + H2CO30 [oryzae_c] + 0.01 oryzae_CBPSam_oryzae_c upper bound [fraction_reaction] => Phosphate0 [oryzae_c] + 2 H+0 [oryzae_c] + 2 ADP0 [oryzae_c] + Carbamoylphosphate0 [oryzae_c]
   Genes: oryzae_NC_016616_1_3281419_3278219 and oryzae_NC_016616_1_3282553_3281447

Genes: oryzae_NC_016616_1_1643120_1644424, oryzae_NC_016616_1_224385_223147, oryzae_NC_016616_1_3281419_3278219, oryzae_NC_016616_1_3282553_3281447, oryzae_NC_016616_1_109168_110523, oryzae_NC_016616_1_3489812_3488637, NC_016616_1_20620_21759, oryzae_NC_016616_1_1371124_1370246, oryzae_NC_016616_1_789818_790759

Subsystem: L-arginine biosynthesis III (via N-acetyl-L-citrulline)